Staphylococcus aureus subsp. aureus USA300_TCH1516_GCF_000017085.1.seed (wupeng1998/PEAR): Amino sugar and nucleotide sugar metabolism
Organism: Staphylococcus aureus subsp. aureus USA300
15 reactions and 16 genes.
The model file names no subsystems; reactions are grouped by the subsystem or pathway that their identifiers have in BiGG, VMH, KEGG or MetaCyc, so a group may be only a fragment of its pathway.

reaction | equation | compartment | EC | gene rule | PMID
rxn01322_c0: N-Acetylneuraminate pyruvate-lyase (N-acetyl-D-mannosamine-forming) | Neu5Ac <=> Pyruvate + N-Acetyl-D-mannosamine | cytosol | 2.7.1.59, 4.1.3.3, 4.2.1.66 | WP_001030738.1 | -
rxn01951_c0: ATP:N-acyl-D-mannosamine 6-phosphotransferase | ATP + N-Acetyl-D-mannosamine => ADP + H+ + N-Acetylmannosamine 6-phosphate | cytosol | 2.7.1.60 | WP_000291445.1 | -
rxn01506_c0: N-Acetyl-D-glucosamine 6-phosphate 2-epimerase | N-Acetyl-D-glucosamine 6-phosphate <=> N-Acetylmannosamine 6-phosphate | cytosol | 5.1.3.9 | WP_000936720.1 | -
rxn08044_c0: N-acetylmuramate 6-phosphate hydro-lyase (N-acetyl-D-glucosamine 6-phosphate forming) | H2O + MurNAc 6-phosphate <=> H+ + D-Lactate + N-Acetyl-D-glucosamine 6-phosphate | cytosol | 4.2.1.126 | WP_000432017.1 | -
rxn01484_c0: N-Acetyl-D-glucosamine-6-phosphate amidohydrolase | H2O + N-Acetyl-D-glucosamine 6-phosphate <=> Acetate + D-Glucosamine phosphate | cytosol | 3.5.1.25 | WP_001292247.1 | -
rxn00552_c0: D-glucosamine-6-phosphate aminohydrolase (ketol isomerizing) | H2O + D-Glucosamine phosphate => NH3 + D-fructose-6-phosphate | cytosol | 3.5.99.6 | WP_000866415.1 | -
rxn01485_c0: D-Glucosamine 1-phosphate 1,6-phosphomutase | D-Glucosamine1-phosphate <=> D-Glucosamine phosphate | cytosol | 5.4.2.10 | WP_000521491.1 or WP_001795457.1 | -
rxn02285_c0: UDP-N-acetylmuramate:NADP+ oxidoreductase | NADP + UDP-MurNAc <=> NADPH + H+ + UDP-N-acetylglucosamine enolpyruvate | cytosol | 1.1.1.158, 1.3.1.98 | WP_000608440.1 | -
rxn03638_c0: Acetyl-CoA:D-glucosamine-1-phosphate N-acetyltransferase | Acetyl-CoA + D-Glucosamine1-phosphate => CoA + H+ + N-Acetyl-D-glucosamine1-phosphate | cytosol | 2.3.1.157 | WP_001252529.1 and WP_001252529.1 | -
rxn00293_c0: UTP:N-acetyl-alpha-D-glucosamine-1-phosphate uridylyltransferase | UTP + N-Acetyl-D-glucosamine1-phosphate => PPi + UDP-N-acetylglucosamine | cytosol | 2.7.7.23 | WP_000884739.1 or (WP_001252529.1 and WP_001252529.1) | -
rxn00292_c0: UDP-N-acetyl-D-glucosamine 2-epimerase | H2O + UDP-N-acetylglucosamine => UDP + N-Acetyl-D-mannosamine | cytosol | 3.2.1.183, 5.1.3.14 | WP_000723418.1 or WP_000723454.1 | -
rxn00297_c0: UDP-N-acetyl-D-glucosamine 2-epimerase | UDP-N-acetylglucosamine <=> UDP-N-acetyl-D-mannosamine | cytosol | 5.1.3.14 | WP_000723418.1 or WP_000723454.1 | -
rxn02377_c0: UDP-N-acetyl-D-mannosamine:NAD+ 1-oxidoreductase | H2O + 2 NAD + UDP-N-acetyl-D-mannosamine <=> 2 NADH + 3 H+ + UDP-N-acetyl-D-mannosaminouronate | cytosol | 1.1.1.-, 1.1.1.336 | WP_000779497.1 | -
rxn00461_c0: Phosphoenolpyruvate:UDP-N-acetyl-D-glucosamine 1-carboxyvinyl-transferase | UDP-N-acetylglucosamine + Phosphoenolpyruvate => Phosphate + UDP-N-acetylglucosamine enolpyruvate | cytosol | 2.5.1.7 | WP_000358000.1 or WP_000046602.1 | -
rxn00295_c0: UDP-N-acetyl-D-glucosamine 4-epimerase | UDP-N-acetylglucosamine => UDP-N-acetyl-D-galactosamine | cytosol | 5.1.3.2, 5.1.3.7 | - | -